One subsystem of iPfu, Genome-scale metabolic model of Pyrococcus furiosus Strain DSM 3638 (zhanglab/GEM-iPfu), a genome-scale metabolic model of an organism or community that the file does not name: 9 reactions and 8 genes.

reaction | equation | compartment | EC | gene rule | PMID
2-Phosphoglycerate kinase (2PGK) | ATP + 2-Phospho-D-glycerate (2PG) => ADP + 2,3-Bisphospho-D-glycerate | cytosol | 2.7.2.- | PF0078 | 8159166
Cyclic 2,3-diphosphoglycerate synthetase (cDPGS) | ATP + 2,3-Bisphospho-D-glycerate <=> ADP + Phosphate + Cyclic 2,3-bisphospho-D-glycerate (cDPG) | cytosol | - | PF0079 | 8320225
Mannosyl-3-phosphoglycerate synthase (MPGS) | GDP-D-mannose + 3-Phospho-D-glycerate (3PG) <=> GDP + 2-(alpha-D-Mannosyl)-3-phosphoglycerate | cytosol | 2.4.1.217 | PF0591 | 11562374
Mannosyl-3-phosphoglycerate phosphatase (MPGP) | H2O + 2-(alpha-D-Mannosyl)-3-phosphoglycerate <=> Phosphate + Proton (H+) + Mannosylglycerate (MG) | cytosol | 3.1.3.70 | PF0590 | 11562374
diphthine:ammonia ligase (AMP-forming) | ATP + Ammonia + Proton (H+) + Peptide diphthine <=> Diphosphate + AMP + Peptide diphthamide | cytosol | 6.3.1.14 | PF0828 | -
Inositol-1-phosphate synthase (IPS) | D-Glucose 6-phosphate (G6P) <=> 1D-myo-Inositol 3-phosphate (L-myo-Inositol 1-phosphate) | cytosol | 5.5.1.4 | PF1616 | 26005095
CTP inositol-1-phosphate cytidylyltransferase (IPCT) | CTP + 1D-myo-Inositol 3-phosphate (L-myo-Inositol 1-phosphate) <=> Diphosphate + CDP-1L-myo-inositol | cytosol | 2.7.7.74 | PF1058 | 17526717
CDP-inositol:inositol-1-phosphate transferase (PIPS) | 1D-myo-Inositol 3-phosphate (L-myo-Inositol 1-phosphate) + CDP-1L-myo-inositol <=> CMP + Bis(1L-myo-inositol)-3,1'-phosphate 1-phosphate | cytosol | 2.7.8.34 | PF1058 | 17526717
Inositol-1-monophosphatase (IMP) | H2O + Bis(1L-myo-inositol)-3,1'-phosphate 1-phosphate => Phosphate + Proton (H+) + L,L-di-myo-inositol 1,3'-phosphate (DIP) | cytosol | - | PF2014 | 26005095, 22026421

Subsystem: "Biosynthesis of compatible solute"